Heavy Metal Tolerance in an organism or community that the file does not name
Subsystem of ZS_bin_12_pep (JianfengLiu1/Biohydrogen_GEMs_iMeta), a genome-scale metabolic model of an organism or community that the file does not name. It holds 4 reactions and 2 genes.
The model file names no subsystems; reactions are grouped by the subsystem or pathway that their identifiers have in BiGG, VMH, KEGG or MetaCyc, so a group may be only a fragment of its pathway.

reaction | equation | compartment | EC | gene rule | PMID
Cadmium  Cd2  transport out via proton antiport  cytosolexternal | Cadmium [cytosol] + H+ [periplasm] -> Cadmium [extracellular space] + H+ [cytosol] | several | - | ZS_bin_12_GM000659 and ZS_bin_12_GM001166 | -
Cadmium  Cd2  transport out via proton antiport  periplasmexternal | Cadmium [periplasm] + H+ [periplasm] -> Cadmium [extracellular space] + H+ [cytosol] | several | - | ZS_bin_12_GM000659 and ZS_bin_12_GM001166 | -
Zinc  Zn2  transport out via proton antiport  cytosolexternal | H+ [periplasm] + Zinc [cytosol] -> H+ [cytosol] + Zinc [extracellular space] | several | - | ZS_bin_12_GM000659 or (ZS_bin_12_GM000659 and ZS_bin_12_GM001166) | -
Zinc  Zn2  transport out via proton antiport  periplasmexternal | H+ [periplasm] + Zinc [periplasm] -> H+ [cytosol] + Zinc [extracellular space] | several | - | ZS_bin_12_GM000659 or (ZS_bin_12_GM000659 and ZS_bin_12_GM001166) | -

Genes: ZS_bin_12_GM000659, ZS_bin_12_GM001166